One subsystem of 40324.967 (emmamglass/ProbioticsAndWomensHealth), a genome-scale metabolic model of Stenotrophomonas maltophilia: 5 reactions and 8 genes.
The model file names no subsystems; reactions are grouped by the subsystem or pathway that their identifiers have in BiGG, VMH, KEGG or MetaCyc, so a group may be only a fragment of its pathway.
The model names genes by KEGG entries, such as dlu:A6035_11985. These are probably homologs, not this organism's own genes.

- UDP-glucose ⇌ UDP-galactose in the cytosol. 4-epimerase (EC 5.1.3.2), encoded by dlu:A6035_11985 or buj:BurJV3_3581.
- beta-Lactose + H2O ⇌ beta D-Galactose + ALPHA-D-GLUCOSE in the cytosol. Lactose galactohydrolase (EC 3.2.1.108), encoded by para:BTO02_30470.
- H2O + Sucrose ⇌ D-Fructose + ALPHA-D-GLUCOSE in the cytosol. Sucrose Alpha-Glucohydrolase (EC 3.2.1.10, 3.2.1.20, 3.2.1.26), encoded by smz:SMD_1097 or buj:BurJV3_1015 or stes:MG068_19800.
- D-Tagatose 6-phosphate + ATP ⇌ ADP + H+ + D-Tagatose 1,6-biphosphate in the cytosol. ATP:D-tagatose-6-phosphate 1-phosphotransferase (EC 2.7.1.11, 2.7.1.144, 2.7.1.56), encoded by smt:Smal_3303.
- D-Tagatose 1,6-biphosphate ⇌ Glycerone-phosphate + Glyceraldehyde3-phosphate in the cytosol. D-Tagatose 1,6-Bisphosphate D-Glyceraldehyde-3-Phosphate-Lyase (Glycerone-Phosphate-Forming) (EC 4.1.2.40), encoded by sml:Smlt4436.

Subsystem: Galactose metabolism